A KEGG organism pathway
Organism: Rhizobium etli bv. mimosae IE4771 (Prokaryotes > Bacteria > Alphaproteobacteria > Rhizobium)
Genes are placed on KEGG's reference pathway by orthology. The organism may not use every step.

[Reactions]
- Geranylgeranyl diphosphate => Prephytoene diphosphate. 2 Geranylgeranyl diphosphate <=> Diphosphate + Prephytoene diphosphate (R02065, EC 2.5.1.32). Catalysed by 15-cis-phytoene synthase: IE4771_CH01918.
- Prephytoene diphosphate => 15-cis-Phytoene. Prephytoene diphosphate <=> Diphosphate + 15-cis-Phytoene (R04218, EC 2.5.1.32). Catalysed by 15-cis-phytoene synthase: IE4771_CH01918.
- Prephytoene diphosphate => 15-cis-Phytoene. Prephytoene diphosphate <=> all-trans-Phytoene + Diphosphate (R07270, EC 2.5.1.32). Catalysed by 15-cis-phytoene synthase: IE4771_CH01918.

The pathway described above: Carotenoid biosynthesis - Rhizobium etli bv. mimosae IE4771
KEGG pathway rei00906
Class: Metabolism > Metabolism of terpenoids and polyketides
